# Metabolic pathways - Acidithiobacillus caldus ATCC 51756 (part 4 of 6)
KEGG pathway acz01100
Organism: Acidithiobacillus caldus ATCC 51756 (Prokaryotes > Bacteria > other Pseudomonadota > Acidithiobacillus)
Derived from the reference map by orthology, which does not show that the pathway is active here.
Only part of this genome's gene assignments is listed here.

PreQ1 biosynthesis, GTP => 7-Aminomethyl-7-deazaguanine (module M00988, partly present):
3. 2,5-Diaminopyrimidine nucleoside triphosphate <=> 2,5-Diamino-6-(5'-triphosphoryl-3',4'-trihydroxy-2'-oxopentyl)-amino-4-oxopyrimidine. Reaction R05048 (Acaty_c1982), as in step 3 of module M00126.
4. 2,5-Diamino-6-(5'-triphosphoryl-3',4'-trihydroxy-2'-oxopentyl)-amino-4-oxopyrimidine <=> 7,8-Dihydroneopterin 3'-triphosphate. Reaction R04639 (Acaty_c1982), as in step 4 of module M00126.
5. 7,8-Dihydroneopterin 3'-triphosphate <=> 6-Carboxy-5,6,7,8-tetrahydropterin. Reaction R09959.
6. 6-Carboxy-5,6,7,8-tetrahydropterin <=> 7-Carboxy-7-carbaguanine. 6-Carboxy-5,6,7,8-tetrahydropterin <=> 7-Carboxy-7-carbaguanine + Ammonia (R10002, EC 4.3.99.3). Catalysed by 7-carboxy-7-deazaguanine synthase: Acaty_c2655.
7. 7-Carboxy-7-carbaguanine <=> 7-Cyano-7-carbaguanine. 2 ATP + Ammonia + 7-Carboxy-7-carbaguanine <=> 2 AMP + 2 Diphosphate + 7-Cyano-7-carbaguanine (R09978, EC 6.3.4.20). Catalysed by 7-cyano-7-deazaguanine synthase: Acaty_c1462, Acaty_c2654.
8. 7-Cyano-7-carbaguanine <=> 7-Aminomethyl-7-carbaguanine. 7-Aminomethyl-7-carbaguanine + 2 NADP+ <=> 7-Cyano-7-carbaguanine + 2 NADPH + 2 H+ (R07605, EC 1.7.1.13). Catalysed by 7-cyano-7-deazaguanine reductase: Acaty_c1451.

De novo pyrimidine biosynthesis, glutamine (+ PRPP) => UMP (module M00051, partly present):
1. L-Glutamine <=> Carbamoyl phosphate. 2 ATP + L-Glutamine + HCO3- + H2O <=> 2 ADP + Orthophosphate + L-Glutamate + Carbamoyl phosphate (R00575, EC 6.3.5.5). Catalysed by carbamoyl-phosphate synthase large subunit: Acaty_c0686; carbamoyl-phosphate synthase small subunit: Acaty_c0687.
2. Carbamoyl phosphate <=> N-Carbamoyl-L-aspartate. Carbamoyl phosphate + L-Aspartate <=> Orthophosphate + N-Carbamoyl-L-aspartate (R01397, EC 2.1.3.2). Catalysed by aspartate carbamoyltransferase catalytic subunit: Acaty_c0294.
3. N-Carbamoyl-L-aspartate <=> (S)-Dihydroorotate. (S)-Dihydroorotate + H2O <=> N-Carbamoyl-L-aspartate (R01993, EC 3.5.2.3). Catalysed by dihydroorotase: Acaty_c0293, Acaty_c0956.
4. (S)-Dihydroorotate <=> Orotate. (S)-Dihydroorotate + Quinone <=> Orotate + Hydroquinone (R01868, EC 1.3.5.2). Catalysed by dihydroorotate dehydrogenase: Acaty_c0718.
5. Orotate + 5-Phospho-alpha-D-ribose 1-diphosphate <=> Orotidine 5'-phosphate. Orotidine 5'-phosphate + Diphosphate <=> Orotate + 5-Phospho-alpha-D-ribose 1-diphosphate (R01870, EC 2.4.2.10). Catalysed by orotate phosphoribosyltransferase: Acaty_c1164.
6. Orotidine 5'-phosphate <=> UMP. Orotidine 5'-phosphate <=> UMP + CO2 (R00965, EC 4.1.1.23). Catalysed by orotidine-5'-phosphate decarboxylase: Acaty_c1163.

Thiamine biosynthesis, prokaryotes, AIR (+ DXP/glycine) => TMP/TPP (module M00895, partly present):
1. Sulfur-carrier protein <=> Adenylyl-[sulfur-carrier protein]. Reaction R07459.
2. Adenylyl-[sulfur-carrier protein] <=> Thiocarboxy-[sulfur-carrier protein]. Reaction R07461.
3. New starting compound: Glycine <=> Iminoglycine. Glycine + Oxygen <=> Iminoglycine + Hydrogen peroxide (R07463, EC 1.4.3.19). Catalysed by glycine oxidase: Acaty_c1060.
4. 1-Deoxy-D-xylulose 5-phosphate + Iminoglycine + Thiocarboxy-[sulfur-carrier protein] <=> 2-[(2R,5Z)-2-Carboxy-4-methylthiazol-5(2H)-ylidene]ethyl phosphate. 1-Deoxy-D-xylulose 5-phosphate + Iminoglycine + Thiocarboxy-[sulfur-carrier protein] <=> 2-[(2R,5Z)-2-Carboxy-4-methylthiazol-5(2H)-ylidene]ethyl phosphate + Sulfur-carrier protein + 2 H2O (R10247, EC 2.8.1.10). Catalysed by thiazole synthase: Acaty_c1429.
5. 2-[(2R,5Z)-2-Carboxy-4-methylthiazol-5(2H)-ylidene]ethyl phosphate <=> 2-(2-Carboxy-4-methylthiazol-5-yl)ethyl phosphate. Reaction R09977.
6. New starting compound: Aminoimidazole ribotide <=> 4-Amino-2-methyl-5-(phosphooxymethyl)pyrimidine. Aminoimidazole ribotide + S-Adenosyl-L-methionine <=> 4-Amino-2-methyl-5-(phosphooxymethyl)pyrimidine + 5'-Deoxyadenosine + L-Methionine + Formate + CO (R03472, EC 4.1.99.17). Catalysed by phosphomethylpyrimidine synthase: Acaty_c2128.
7. 4-Amino-2-methyl-5-(phosphooxymethyl)pyrimidine <=> 4-Amino-5-hydroxymethyl-2-methylpyrimidine diphosphate. ATP + 4-Amino-2-methyl-5-(phosphooxymethyl)pyrimidine <=> ADP + 4-Amino-5-hydroxymethyl-2-methylpyrimidine diphosphate (R04509, EC 2.7.4.7). Catalysed by hydroxymethylpyrimidine/phosphomethylpyrimidine kinase: Acaty_c2734.
8. 4-Amino-5-hydroxymethyl-2-methylpyrimidine diphosphate + 2-(2-Carboxy-4-methylthiazol-5-yl)ethyl phosphate <=> Thiamin monophosphate. 4-Amino-5-hydroxymethyl-2-methylpyrimidine diphosphate + 2-(2-Carboxy-4-methylthiazol-5-yl)ethyl phosphate <=> Thiamin monophosphate + Diphosphate + CO2 (R10712, EC 2.5.1.3). Catalysed by thiamine-phosphate pyrophosphorylase: Acaty_c2733.
9. Thiamin monophosphate <=> Thiamin diphosphate. ATP + Thiamin monophosphate <=> ADP + Thiamin diphosphate (R00617, EC 2.7.4.16). Catalysed by thiamine-monophosphate kinase: Acaty_c1438.

Pyridoxal phosphate biosynthesis, erythrose-4P => pyridoxal-P (module M00124, partly present):
1. D-Erythrose 4-phosphate <=> 4-Phospho-D-erythronate. Reaction R01825.
2. 4-Phospho-D-erythronate <=> 2-Oxo-3-hydroxy-4-phosphobutanoate. Reaction R04210.
3. 2-Oxo-3-hydroxy-4-phosphobutanoate <=> O-Phospho-4-hydroxy-L-threonine. O-Phospho-4-hydroxy-L-threonine + 2-Oxoglutarate <=> 2-Oxo-3-hydroxy-4-phosphobutanoate + L-Glutamate (R05085, EC 2.6.1.52). Catalysed by phosphoserine aminotransferase: Acaty_c1153.
4. O-Phospho-4-hydroxy-L-threonine <=> 2-Amino-3-oxo-4-phosphonooxybutyrate. O-Phospho-4-hydroxy-L-threonine + NAD+ <=> 2-Amino-3-oxo-4-phosphonooxybutyrate + NADH + H+ (R05681, EC 1.1.1.262). Catalysed by 4-hydroxythreonine-4-phosphate dehydrogenase: Acaty_c2692.
5. 2-Amino-3-oxo-4-phosphonooxybutyrate <=> 3-Amino-2-oxopropyl phosphate. 2-Amino-3-oxo-4-phosphonooxybutyrate <=> 3-Amino-2-oxopropyl phosphate + CO2 (R07406, EC 1.1.1.262). Catalysed by 4-hydroxythreonine-4-phosphate dehydrogenase: Acaty_c2692.
6. 3-Amino-2-oxopropyl phosphate <=> Pyridoxine phosphate. 3-Amino-2-oxopropyl phosphate + 1-Deoxy-D-xylulose 5-phosphate <=> Pyridoxine phosphate + Orthophosphate + 2 H2O (R05838, EC 2.6.99.2). Catalysed by pyridoxine 5-phosphate synthase: Acaty_c2137.
7. Pyridoxine phosphate <=> Pyridoxal phosphate. Pyridoxine phosphate + Oxygen <=> Hydrogen peroxide + Pyridoxal phosphate (R00278, EC 1.4.3.5). Catalysed by pyridoxamine 5'-phosphate oxidase: Acaty_c0673.

Pantothenate biosynthesis, valine/L-aspartate => pantothenate (module M00119, partly present):
1. L-Valine <=> 3-Methyl-2-oxobutanoic acid. Reaction R01214 (Acaty_c1957), as in step 5 of module M00019.
2. 3-Methyl-2-oxobutanoic acid <=> 2-Dehydropantoate. 5,10-Methylenetetrahydrofolate + 3-Methyl-2-oxobutanoic acid + H2O <=> Tetrahydrofolate + 2-Dehydropantoate (R01226, EC 2.1.2.11). Catalysed by 3-methyl-2-oxobutanoate hydroxymethyltransferase: Acaty_c1278.
3. 2-Dehydropantoate <=> (R)-Pantoate. Reaction R02472.
4. New starting compound: L-Aspartate <=> beta-Alanine. L-Aspartate <=> beta-Alanine + CO2 (R00489, EC 4.1.1.11, 4.1.1.15). Catalysed by aspartate 1-decarboxylase: Acaty_c2566; glutamate decarboxylase: Acaty_c1425.
5. (R)-Pantoate + beta-Alanine <=> Pantothenate. ATP + (R)-Pantoate + beta-Alanine <=> AMP + Diphosphate + Pantothenate (R02473, EC 6.3.2.1). Catalysed by pantoate--beta-alanine ligase: Acaty_c1277.

Betaine degradation, bacteria, betaine => pyruvate (module M00975, partly present):
1. Betaine <=> N,N-Dimethylglycine. Reaction R13016.
2. N,N-Dimethylglycine <=> Sarcosine. Reaction R01564 or R01565 or R13028.
3. Sarcosine <=> Glycine. Sarcosine + H2O + Oxygen <=> Glycine + Formaldehyde + Hydrogen peroxide (R00610, EC 1.5.3.1). Catalysed by sarcosine oxidase, subunit alpha: Acaty_m0185; sarcosine oxidase, subunit beta: Acaty_m0183; sarcosine oxidase, subunit delta: Acaty_m0184; sarcosine oxidase, subunit gamma: Acaty_m0186. Alternatively: Sarcosine + Tetrahydrofolate + Oxygen <=> Glycine + 5,10-Methylenetetrahydrofolate + Hydrogen peroxide (R12967, EC 1.5.3.24). Catalysed by sarcosine oxidase, subunit alpha: Acaty_m0185; sarcosine oxidase, subunit beta: Acaty_m0183; sarcosine oxidase, subunit delta: Acaty_m0184; sarcosine oxidase, subunit gamma: Acaty_m0186.
4. Glycine <=> L-Serine. 5,10-Methylenetetrahydrofolate + Glycine + H2O <=> Tetrahydrofolate + L-Serine (R00945, EC 2.1.2.1). Catalysed by glycine hydroxymethyltransferase: Acaty_c0589.
5. L-Serine <=> Pyruvate. L-Serine <=> Pyruvate + Ammonia (R00220, EC 4.3.1.19). Catalysed by threonine dehydratase: Acaty_c1082.

Adenine ribonucleotide degradation, AMP => Urate (module M00958, partly present):
1. AMP <=> IMP. Reaction R00181.
2. IMP <=> Inosine. IMP + H2O <=> Inosine + Orthophosphate (R01126, EC 3.1.3.5). Catalysed by 5'/3'-nucleotidase: Acaty_c0332.
3. From the substrate of step 1: AMP <=> Adenosine. AMP + H2O <=> Adenosine + Orthophosphate (R00183, EC 3.1.3.5). Catalysed by 5'/3'-nucleotidase: Acaty_c0332.
4. Adenosine <=> Inosine. Adenosine + H2O <=> Inosine + Ammonia (R01560, EC 3.5.4.4). Catalysed by purine-nucleoside/S-methyl-5'-thioadenosine phosphorylase / adenosine deaminase: Acaty_c2271.
5. Inosine <=> Hypoxanthine. Inosine + Orthophosphate <=> Hypoxanthine + alpha-D-Ribose 1-phosphate (R01863, EC 2.4.2.1). Catalysed by purine-nucleoside/S-methyl-5'-thioadenosine phosphorylase / adenosine deaminase: Acaty_c2271.
6. Hypoxanthine <=> Xanthine. Reaction R01768 or R01769.
7. Xanthine <=> Urate. Reaction R02103 or R02107.

Tyrosine biosynthesis, chorismate => HPP => tyrosine (module M00025, partly present):
1. Chorismate <=> Prephenate (R01715, EC 5.4.99.5). Catalysed by chorismate mutase / prephenate dehydratase: Acaty_c1154.
2. Prephenate <=> 3-(4-Hydroxyphenyl)pyruvate. Prephenate + NAD+ <=> 3-(4-Hydroxyphenyl)pyruvate + CO2 + NADH + H+ (R01728, EC 1.3.1.12). Catalysed by prephenate dehydrogenase: Acaty_c1157.
3. 3-(4-Hydroxyphenyl)pyruvate <=> L-Tyrosine. L-Tyrosine + 2-Oxoglutarate <=> 3-(4-Hydroxyphenyl)pyruvate + L-Glutamate (R00734, EC 2.6.1.1, 2.6.1.9). Catalysed by aspartate aminotransferase: Acaty_c0938; histidinol-phosphate aminotransferase: Acaty_c0381, Acaty_c1155.

Methionine degradation (module M00035, partly present):
1. L-Methionine <=> S-Adenosyl-L-methionine. Reaction R00177 (Acaty_c0360), as in step 1 of module M00034.
2. S-Adenosyl-L-methionine <=> S-Adenosyl-L-homocysteine. S-Adenosyl-L-methionine + DNA cytosine <=> S-Adenosyl-L-homocysteine + 5-Methylcytosine in DNA (R04858, EC 2.1.1.37). Catalysed by DNA (cytosine-5)-methyltransferase 1: Acaty_c0149.
3. S-Adenosyl-L-homocysteine <=> L-Homocysteine. S-Adenosyl-L-homocysteine + H2O <=> Adenosine + L-Homocysteine (R00192, EC 3.13.2.1). Catalysed by adenosylhomocysteinase: Acaty_c0361.
4. L-Serine + L-Homocysteine <=> L-Cystathionine. Reaction R01290.

ADP-LDmanHep biosynthesis, sedoheptulose-7P => ADP-LDmanHep (module M00064, partly present):
1. Sedoheptulose 7-phosphate <=> D-glycero-beta-D-manno-Heptose 7-phosphate. Reaction R05645.
2. D-glycero-beta-D-manno-Heptose 7-phosphate <=> D-glycero-beta-D-manno-Heptose 1,7-bisphosphate. ATP + D-glycero-beta-D-manno-Heptose 7-phosphate <=> ADP + D-glycero-beta-D-manno-Heptose 1,7-bisphosphate (R05646, EC 2.7.1.167). Catalysed by D-glycero-beta-D-manno-heptose-7-phosphate kinase: Acaty_c2134.
3. D-glycero-beta-D-manno-Heptose 1,7-bisphosphate <=> D-glycero-beta-D-manno-Heptose 1-phosphate. D-glycero-beta-D-manno-Heptose 1,7-bisphosphate + H2O <=> D-glycero-beta-D-manno-Heptose 1-phosphate + Orthophosphate (R05647, EC 3.1.3.82). Catalysed by D-glycero-D-manno-heptose 1,7-bisphosphate phosphatase: Acaty_c2233.
4. D-glycero-beta-D-manno-Heptose 1-phosphate <=> ADP-D-glycero-beta-D-manno-heptose. Reaction R05644.
5. ADP-D-glycero-beta-D-manno-heptose <=> ADP-L-glycero-beta-D-manno-heptose (R05176, EC 5.1.3.20). Catalysed by ADP-L-glycero-D-manno-heptose 6-epimerase: Acaty_c1396.

C1-unit interconversion, prokaryotes (module M00140, partly present):
1. Tetrahydrofolate <=> 5,10-Methylenetetrahydrofolate. Reaction R00945 (Acaty_c0589), as in step 4 of module M00975.
2. 5,10-Methylenetetrahydrofolate <=> 5,10-Methenyltetrahydrofolate. 5,10-Methylenetetrahydrofolate + NADP+ <=> 5,10-Methenyltetrahydrofolate + NADPH (R01220, EC 1.5.1.5). Catalysed by methylenetetrahydrofolate dehydrogenase (NADP+) / methenyltetrahydrofolate cyclohydrolase: Acaty_c1972, Acaty_m0191.
3. 5,10-Methenyltetrahydrofolate <=> 10-Formyltetrahydrofolate. 5,10-Methenyltetrahydrofolate + H2O <=> 10-Formyltetrahydrofolate + H+ (R01655, EC 3.5.4.9). Catalysed by methylenetetrahydrofolate dehydrogenase (NADP+) / methenyltetrahydrofolate cyclohydrolase: Acaty_c1972, Acaty_m0191.
4. 10-Formyltetrahydrofolate <=> Tetrahydrofolate. Reaction R00943.

Isoleucine biosynthesis, pyruvate => 2-oxobutanoate (module M00535, partly present):
1. Pyruvate <=> (R)-2-Methylmalate. Reaction R07399.
2. (R)-2-Methylmalate <=> 2-Methylmaleate. (R)-2-Methylmalate <=> 2-Methylmaleate + H2O (R03896, EC 4.2.1.35). Catalysed by 3-isopropylmalate/(R)-2-methylmalate dehydratase large subunit: Acaty_c0669; 3-isopropylmalate/(R)-2-methylmalate dehydratase small subunit: Acaty_c0671.
3. 2-Methylmaleate <=> D-erythro-3-Methylmalate. 2-Methylmaleate + H2O <=> D-erythro-3-Methylmalate (R03898, EC 4.2.1.35). Catalysed by 3-isopropylmalate/(R)-2-methylmalate dehydratase large subunit: Acaty_c0669; 3-isopropylmalate/(R)-2-methylmalate dehydratase small subunit: Acaty_c0671.
4. D-erythro-3-Methylmalate <=> 2-Oxobutanoate. 2-Oxobutanoate + CO2 + NADH + H+ <=> D-erythro-3-Methylmalate + NAD+ (R00994, EC 1.1.1.85). Catalysed by 3-isopropylmalate dehydrogenase: Acaty_c2004.

Thiamine salvage pathway, HMP/HET => TMP (module M00899, partly present):
1. 5-(2-Hydroxyethyl)-4-methylthiazole <=> 4-Methyl-5-(2-phosphooxyethyl)thiazole. Reaction R04448.
2. New starting compound: 4-Amino-5-hydroxymethyl-2-methylpyrimidine <=> 4-Amino-2-methyl-5-(phosphooxymethyl)pyrimidine. ATP + 4-Amino-5-hydroxymethyl-2-methylpyrimidine <=> ADP + 4-Amino-2-methyl-5-(phosphooxymethyl)pyrimidine (R03471, EC 2.7.1.49). Catalysed by hydroxymethylpyrimidine/phosphomethylpyrimidine kinase: Acaty_c2734.
3. 4-Amino-2-methyl-5-(phosphooxymethyl)pyrimidine <=> 4-Amino-5-hydroxymethyl-2-methylpyrimidine diphosphate. Reaction R04509 (Acaty_c2734), as in step 7 of module M00895.
4. 4-Amino-5-hydroxymethyl-2-methylpyrimidine diphosphate + 4-Methyl-5-(2-phosphooxyethyl)thiazole <=> Thiamin monophosphate. 4-Amino-5-hydroxymethyl-2-methylpyrimidine diphosphate + 4-Methyl-5-(2-phosphooxyethyl)thiazole <=> Diphosphate + Thiamin monophosphate (R03223, EC 2.5.1.3). Catalysed by thiamine-phosphate pyrophosphorylase: Acaty_c2733.

UDP-MurNAc biosynthesis, anhMurNAc => UDP-MurNAc (module M00996, partly present):
1. 1,6-Anhydro-N-acetyl-beta-muramate <=> N-Acetylmuramic acid 6-phosphate. ATP + 1,6-Anhydro-N-acetyl-beta-muramate + H2O <=> ADP + N-Acetylmuramic acid 6-phosphate (R12755, EC 2.7.1.170). Catalysed by anhydro-N-acetylmuramic acid kinase: Acaty_c2708.
2. N-Acetylmuramic acid 6-phosphate <=> N-Acetylmuramate. Reaction R11785.
3. N-Acetylmuramate <=> N-Acetylmuramic acid alpha-1-phosphate. N-Acetylmuramate + ATP <=> N-Acetylmuramic acid alpha-1-phosphate + ADP (R11024, EC 2.7.1.221). Catalysed by N-acetylmuramate 1-kinase: Acaty_c0390.
4. N-Acetylmuramic acid alpha-1-phosphate <=> UDP-N-acetylmuramate. N-Acetylmuramic acid alpha-1-phosphate + UTP <=> UDP-N-acetylmuramate + Diphosphate (R11025, EC 2.7.7.99). Catalysed by N-acetyl-alpha-D-muramate 1-phosphate uridylyltransferase: Acaty_c0391.

Serine biosynthesis, glycerate-3P => serine (module M00020, partly present):
1. 3-Phospho-D-glycerate <=> 3-Phosphonooxypyruvate. Reaction R01513.
2. 3-Phosphonooxypyruvate <=> O-Phospho-L-serine. O-Phospho-L-serine + 2-Oxoglutarate <=> 3-Phosphonooxypyruvate + L-Glutamate (R04173, EC 2.6.1.52). Catalysed by phosphoserine aminotransferase: Acaty_c1153.
3. O-Phospho-L-serine <=> L-Serine. O-Phospho-L-serine + H2O <=> L-Serine + Orthophosphate (R00582, EC 3.1.3.3). Catalysed by phosphoserine phosphatase: Acaty_c2330.

C10-C20 isoprenoid biosynthesis, bacteria (module M00364, partly present):
1. Dimethylallyl diphosphate + Isopentenyl diphosphate <=> Geranyl diphosphate. Dimethylallyl diphosphate + Isopentenyl diphosphate <=> Diphosphate + Geranyl diphosphate (R01658, EC 2.5.1.1). Catalysed by farnesyl diphosphate synthase: Acaty_c1984.
2. Geranyl diphosphate + Isopentenyl diphosphate <=> trans,trans-Farnesyl diphosphate. Geranyl diphosphate + Isopentenyl diphosphate <=> Diphosphate + trans,trans-Farnesyl diphosphate (R02003, EC 2.5.1.10). Catalysed by farnesyl diphosphate synthase: Acaty_c1984.
3. trans,trans-Farnesyl diphosphate + Isopentenyl diphosphate <=> Geranylgeranyl diphosphate. Reaction R02061.

C4-dicarboxylic acid cycle, NADP - malic enzyme type (module M00172, partly present):
1. Phosphoenolpyruvate <=> Oxaloacetate. Orthophosphate + Oxaloacetate <=> H2O + Phosphoenolpyruvate + CO2 (R00345, EC 4.1.1.31). Catalysed by phosphoenolpyruvate carboxylase: Acaty_c1542.
2. Oxaloacetate <=> (S)-Malate. Reaction R00343.
3. (S)-Malate <=> Pyruvate + CO2. (S)-Malate + NADP+ <=> Pyruvate + CO2 + NADPH + H+ (R00216, EC 1.1.1.40). Catalysed by malate dehydrogenase (oxaloacetate-decarboxylating)(NADP+): Acaty_c0797.
4. Pyruvate <=> Phosphoenolpyruvate. Reaction R00206.

Dissimilatory nitrate reduction, nitrate => ammonia (module M00530, partly present):
1. Nitrate <=> Nitrite. Nitrite + Acceptor + H2O <=> Nitrate + Reduced acceptor (R00798, EC 1.7.99.-). Catalysed by nitrate reductase / nitrite oxidoreductase, alpha subunit: Acaty_c1758; nitrate reductase / nitrite oxidoreductase, beta subunit: Acaty_c1759; nitrate reductase gamma subunit: Acaty_c1761. Alternatively: Nitrate + Hydroquinone <=> Nitrite + Quinone + H2O (R09497, EC 1.7.5.1). Catalysed by nitrate reductase / nitrite oxidoreductase, alpha subunit: Acaty_c1758; nitrate reductase / nitrite oxidoreductase, beta subunit: Acaty_c1759; nitrate reductase gamma subunit: Acaty_c1761.
2. Nitrite <=> Ammonia. Reaction R00787 or R05712.

Glycogen degradation, glycogen => glucose-6P (module M00855, partly present):
1. Starch <=> D-Glucose 1-phosphate. Starch + Orthophosphate <=> Amylose + D-Glucose 1-phosphate (R02111, EC 2.4.1.1). Catalysed by glycogen phosphorylase: Acaty_c1297, Acaty_c2514; 4-alpha-glucanotransferase: Acaty_c0542.
2. D-Glucose 1-phosphate <=> D-Glucose 6-phosphate (R08639, EC 5.4.2.2). Catalysed by phosphoglucomutase: Acaty_c0574.

Guanine ribonucleotide degradation, GMP => Urate (module M00959, partly present):
1. GMP <=> Guanosine. GMP + H2O <=> Guanosine + Orthophosphate (R01227, EC 3.1.3.5). Catalysed by 5'/3'-nucleotidase: Acaty_c0332.
2. Guanosine <=> Guanine. Guanosine + Orthophosphate <=> Guanine + alpha-D-Ribose 1-phosphate (R02147, EC 2.4.2.1). Catalysed by purine-nucleoside/S-methyl-5'-thioadenosine phosphorylase / adenosine deaminase: Acaty_c2271.
3. Guanine <=> Xanthine. Reaction R01676.
4. Xanthine <=> Urate. Reaction R02103 or R02107.

Further reactions:
* trans,trans-Farnesyl diphosphate <=> Presqualene diphosphate. 2 trans,trans-Farnesyl diphosphate <=> Diphosphate + Presqualene diphosphate (R00702, EC 2.5.1.96). Catalysed by 4,4'-diapophytoene synthase: Acaty_c2081.
* Pyruvate <=> Phosphoenolpyruvate. ATP + Pyruvate + H2O <=> AMP + Phosphoenolpyruvate + Orthophosphate (R00199, EC 2.7.9.2). Catalysed by pyruvate, water dikinase: Acaty_c1094.
* 2-Oxoglutarate <=> L-Glutamate. L-Glutamate + NADP+ + H2O <=> 2-Oxoglutarate + Ammonia + NADPH + H+ (R00248, EC 1.4.1.13). Catalysed by glutamate synthase (NADPH) large chain: Acaty_c1531; glutamate synthase (NADPH) small chain: Acaty_c1532.
* trans-Anhydromevalonate 5-phosphate <=> Isopentenyl phosphate. trans-Anhydromevalonate 5-phosphate <=> Isopentenyl phosphate + CO2 (R12895, EC 4.1.1.126). Catalysed by flavin prenyltransferase: Acaty_c1426.
* D-Lysine <=> 6-Amino-2-oxohexanoate (R13034). Catalysed by D-lysine oxidase: Acaty_c1452.
* D-Ribulose 1,5-bisphosphate <=> 2-Phosphoglycolate + 3-Phospho-D-glycerate. D-Ribulose 1,5-bisphosphate + Oxygen <=> 3-Phospho-D-glycerate + 2-Phosphoglycolate (R03140, EC 4.1.1.39). Catalysed by ribulose-bisphosphate carboxylase large chain: Acaty_c0908, Acaty_c1409; ribulose-bisphosphate carboxylase small chain: Acaty_c0909.
* 2-Phosphoglycolate <=> Glycolate. 2-Phosphoglycolate + H2O <=> Glycolate + Orthophosphate (R01334, EC 3.1.3.18). Catalysed by phosphoglycolate phosphatase: Acaty_c0073, Acaty_c1203.
* Glycolate + Oxygen <=> Glyoxylate + Hydrogen peroxide (R00475, EC 1.1.3.15). Catalysed by glycolate dehydrogenase FAD-linked subunit: Acaty_c2253; glycolate dehydrogenase FAD-binding subunit: Acaty_c2252; glycolate dehydrogenase iron-sulfur subunit: Acaty_c2251.
* Demethylmenaquinol <=> Menaquinol. Demethylmenaquinol + S-Adenosyl-L-methionine <=> Menaquinol + S-Adenosyl-L-homocysteine (R09736, EC 2.1.1.163). Catalysed by demethylmenaquinone methyltransferase / 2-methoxy-6-polyprenyl-1,4-benzoquinol methylase: Acaty_c2525.
* trans-Cinnamate <=> cis-3-(3-Carboxyethenyl)-3,5-cyclohexadiene-1,2-diol. trans-Cinnamate + Oxygen + NADH + H+ <=> cis-3-(3-Carboxyethenyl)-3,5-cyclohexadiene-1,2-diol + NAD+ (R06783, EC 1.14.12.19). Catalysed by 3-phenylpropionate/trans-cinnamate dioxygenase ferredoxin reductase component: Acaty_c1764.
* Oxaloacetate + Propanoyl-CoA <=> 2-Methylcitrate. 2-Methylcitrate + CoA <=> Propanoyl-CoA + Oxaloacetate + H2O (R00931, EC 2.3.3.5). Catalysed by 2-methylcitrate synthase: Acaty_c0300.
* L-Leucine <=> 4-Methyl-2-oxopentanoate. L-Leucine + 2-Oxoglutarate <=> 4-Methyl-2-oxopentanoate + L-Glutamate (R01090, EC 2.6.1.42). Catalysed by branched-chain amino acid aminotransferase: Acaty_c1957.
* Oxaloacetate <=> L-Aspartate. L-Aspartate + 2-Oxoglutarate <=> Oxaloacetate + L-Glutamate (R00355, EC 2.6.1.1). Catalysed by aspartate aminotransferase: Acaty_c0938.
* Coenzyme M 7-mercaptoheptanoylthreonine-phosphate heterodisulfide <=> Coenzyme B + Coenzyme M. Coenzyme B + Coenzyme M + 2 Oxidized ferredoxin <=> Coenzyme M 7-mercaptoheptanoylthreonine-phosphate heterodisulfide + 2 Reduced ferredoxin + 2 H+ (R11931, EC 1.8.7.3). Catalysed by heterodisulfide reductase subunit A2: Acaty_c2193, Acaty_c2366; heterodisulfide reductase subunit B2: Acaty_c2190, Acaty_c2194, Acaty_c2236; heterodisulfide reductase subunit C2: Acaty_c2191, Acaty_c2195.
* Coenzyme M 7-mercaptoheptanoylthreonine-phosphate heterodisulfide <=> Coenzyme B + Coenzyme M. Coenzyme B + Coenzyme M + 2 Coenzyme F420 + 2 Reduced ferredoxin + 2 H+ <=> Coenzyme M 7-mercaptoheptanoylthreonine-phosphate heterodisulfide + 2 Reduced coenzyme F420 + 2 Oxidized ferredoxin (R11928, EC 1.8.98.4). Catalysed by heterodisulfide reductase subunit A2: Acaty_c2193, Acaty_c2366; heterodisulfide reductase subunit B2: Acaty_c2190, Acaty_c2194, Acaty_c2236; heterodisulfide reductase subunit C2: Acaty_c2191, Acaty_c2195.
* Coenzyme M 7-mercaptoheptanoylthreonine-phosphate heterodisulfide <=> Coenzyme B + Coenzyme M. Coenzyme B + Coenzyme M + 2 Reduced ferredoxin + 2 H+ <=> Coenzyme M 7-mercaptoheptanoylthreonine-phosphate heterodisulfide + 2 Oxidized ferredoxin + 2 Hydrogen (R11943, EC 1.8.98.5). Catalysed by heterodisulfide reductase subunit A2: Acaty_c2193, Acaty_c2366; heterodisulfide reductase subunit B2: Acaty_c2190, Acaty_c2194, Acaty_c2236; heterodisulfide reductase subunit C2: Acaty_c2191, Acaty_c2195.
* Coenzyme M 7-mercaptoheptanoylthreonine-phosphate heterodisulfide <=> Coenzyme B + Coenzyme M. Coenzyme B + Coenzyme M + 2 Reduced ferredoxin + 2 CO2 + 2 H+ <=> Coenzyme M 7-mercaptoheptanoylthreonine-phosphate heterodisulfide + 2 Oxidized ferredoxin + 2 Formate (R11944, EC 1.8.98.6). Catalysed by heterodisulfide reductase subunit A2: Acaty_c2193, Acaty_c2366; heterodisulfide reductase subunit B2: Acaty_c2190, Acaty_c2194, Acaty_c2236; heterodisulfide reductase subunit C2: Acaty_c2191, Acaty_c2195.
* Indoleglycerol phosphate <=> Indole. Indoleglycerol phosphate <=> Indole + D-Glyceraldehyde 3-phosphate (R02340, EC 4.2.1.20). Catalysed by tryptophan synthase alpha chain: Acaty_c1998; tryptophan synthase beta chain: Acaty_c1999.
* Acetate <=> Acetyl phosphate. ATP + Acetate <=> ADP + Acetyl phosphate (R00315, EC 2.7.2.1). Catalysed by acetate kinase: Acaty_c1088.
* Acetate <=> Acetyl-CoA. ATP + Acetate + CoA <=> AMP + Diphosphate + Acetyl-CoA (R00235, EC 6.2.1.1). Catalysed by acetyl-CoA synthetase: Acaty_c1296.
* 5,10-Methylenetetrahydrofolate <=> 5-Methyltetrahydrofolate. 5-Methyltetrahydrofolate + NAD+ <=> 5,10-Methylenetetrahydrofolate + NADH + H+ (R07168, EC 1.5.1.54). Catalysed by methylenetetrahydrofolate reductase (NADH): Acaty_c0362.
* Starch <=> Maltodextrin. Starch + n H2O <=> (n+1) Maltodextrin (R11261, EC 3.2.1.68). Catalysed by isoamylase: Acaty_c2093.
* L-Threonine <=> 2-Oxobutanoate. L-Threonine <=> 2-Oxobutanoate + Ammonia (R00996, EC 4.3.1.19). Catalysed by threonine dehydratase: Acaty_c1082.
* S-Adenosyl-L-homocysteine <=> S-Ribosyl-L-homocysteine. S-Adenosyl-L-homocysteine + H2O <=> S-Ribosyl-L-homocysteine + Adenine (R00194, EC 3.2.2.9). Catalysed by adenosylhomocysteine nucleosidase: Acaty_c2079.
* L-Serine <=> O-Acetyl-L-serine. L-Serine + Acetyl-CoA <=> O-Acetyl-L-serine + CoA (R00586, EC 2.3.1.30). Catalysed by serine O-acetyltransferase: Acaty_c0808.
* Ammonia <=> L-Glutamine. ATP + L-Glutamate + Ammonia <=> ADP + Orthophosphate + L-Glutamine (R00253, EC 6.3.1.2). Catalysed by glutamine synthetase: Acaty_c0330, Acaty_c1692, Acaty_m0044, Acaty_m0187.
* 8-Amino-7-(carboxyamino)nonanoate <=> Dethiobiotin. 8-Amino-7-(carboxyamino)nonanoate + ATP <=> Dethiobiotin + ADP + Orthophosphate (R12934, EC 6.3.3.3). Catalysed by dethiobiotin synthetase: Acaty_c2471.
* CDP-4-dehydro-6-deoxy-D-glucose <=> CDP-4-dehydro-3,6-dideoxy-D-glucose. CDP-4-dehydro-3,6-dideoxy-D-glucose + NAD+ + H2O <=> CDP-4-dehydro-6-deoxy-D-glucose + NADH + H+ (R03391, EC 1.17.1.1). Catalysed by CDP-4-dehydro-6-deoxyglucose reductase, E3: Acaty_c1287, Acaty_c1748, Acaty_c2465.
* CDP-4-dehydro-6-deoxy-D-glucose <=> CDP-4-dehydro-3,6-dideoxy-D-glucose. CDP-4-dehydro-3,6-dideoxy-D-glucose + NADP+ + H2O <=> CDP-4-dehydro-6-deoxy-D-glucose + NADPH + H+ (R03392, EC 1.17.1.1). Catalysed by CDP-4-dehydro-6-deoxyglucose reductase, E3: Acaty_c1287, Acaty_c1748, Acaty_c2465.
* 1D-myo-Inositol 3-phosphate <=> myo-Inositol. 1D-myo-Inositol 3-phosphate + H2O <=> myo-Inositol + Orthophosphate (R01187, EC 3.1.3.25). Catalysed by myo-inositol-1(or 4)-monophosphatase: Acaty_c0064, Acaty_c0806.
* L-Arginine <=> Agmatine. L-Arginine <=> Agmatine + CO2 (R00566, EC 4.1.1.19). Catalysed by arginine decarboxylase: Acaty_c1401.
* Sulfate <=> Adenylyl sulfate. ATP + Sulfate <=> Diphosphate + Adenylyl sulfate (R00529, EC 2.7.7.4). Catalysed by sulfate adenylyltransferase: Acaty_c2050.
* UDP-alpha-D-galactose <=> UDP-glucose. UDP-glucose <=> UDP-alpha-D-galactose (R00291, EC 5.1.3.2). Catalysed by UDP-glucose 4-epimerase: Acaty_c0045, Acaty_c0701.
* 1-Acyl-sn-glycerol 3-phosphate <=> Phosphatidate. Phosphatidate + CoA <=> 1-Acyl-sn-glycerol 3-phosphate + Acyl-CoA (R02241, EC 2.3.1.51). Catalysed by 1-acyl-sn-glycerol-3-phosphate acyltransferase: Acaty_c2644.
* (S)-1-Pyrroline-5-carboxylate <=> L-Proline. L-Proline + NAD+ <=> (S)-1-Pyrroline-5-carboxylate + NADH + H+ (R01248, EC 1.5.1.2). Catalysed by pyrroline-5-carboxylate reductase: Acaty_c2453.
* D-glycero-alpha-D-manno-Heptose 1,7-bisphosphate <=> D-glycero-alpha-D-manno-Heptose 1-phosphate. D-glycero-alpha-D-manno-Heptose 1,7-bisphosphate + H2O <=> D-glycero-alpha-D-manno-Heptose 1-phosphate + Orthophosphate (R09771, EC 3.1.3.83). Catalysed by D-glycero-D-manno-heptose 1,7-bisphosphate phosphatase: Acaty_c2233.
